folate transformations I in an organism or community that the file does not name
Subsystem of filtered-Reactions.tbl (DriesClose/Validation-PaRMMoSaHN), a genome-scale metabolic model of an organism or community that the file does not name. It holds 5 reactions and 3 genes.

1. 5,10-methylenetetrahydrofolate:NADP+ oxidoreductase, EC 1.5.1.5
   NADP + 5-10-Methylenetetrahydrofolate ⇌ NADPH + 5-10-Methenyltetrahydrofolate  (cytosol)
   Genes: KDHFCO_08795

2. 5,10-Methenyltetrahydrofolate 5-hydrolase(decyclizing), EC 3.5.4.9
   H2O + 5-10-Methenyltetrahydrofolate ⇌ H+ + 10-Formyltetrahydrofolate  (cytosol)
   Genes: KDHFCO_08795

3. Formate:tetrahydrofolate ligase (ADP-forming), EC 6.3.4.3
   ATP + Formate + Tetrahydrofolate → Phosphate + ADP + 10-Formyltetrahydrofolate  (cytosol)
   Genes: KDHFCO_08270

4. 5,10-Methylenetetrahydrofolate:glycine hydroxymethyltransferase, EC 2.1.2.1
   H2O + Glycine + 5-10-Methylenetetrahydrofolate ⇌ L-Serine + Tetrahydrofolate  (cytosol)
   Genes: KDHFCO_02995

5. 5,10-methylenetetrahydromethanopterin:glycine hydroxymethyltransferase, EC 2.1.2.1
   L-Serine + H4MPT → H2O + Glycine + 5,10-Methylenetetrahydromethanopterin  (cytosol)
   Genes: KDHFCO_02995 Closed in the default model.

Genes: KDHFCO_08270, KDHFCO_02995, KDHFCO_08795